Urea cycle in Escherichia coli O157 H7 str LSU 61
Subsystem of AGORA2 Escherichia coli O157 H7 str LSU 61, a genome-scale metabolic model of Escherichia coli O157 H7 str LSU 61, version 2.01. It holds 7 reactions and 10 genes.

1. N-acetylglutamate synthase, EC 2.3.1.1
   Acetyl-CoA + L-glutamate → N-acetyl-L-glutamate(2-) + CoA + H+  (cytosol)
   Genes: 926032.3.1559_1.peg

2. Acetylornithine deacetylase, reversible, EC 3.5.1.14, 3.5.1.16
   N(2)-acetyl-L-ornithine + H2O ⇌ Acetate + Ornithine  (cytosol)
   Genes: 926032.3.1396.peg or 926032.3.2146.peg or 926032.3.417_10.peg or 926032.3.4659.peg

3. ornithine carbamoyltransferase, EC 2.1.3.3
   Carbamoyl phosphate + Ornithine ⇌ L-citrulline + H+ + phosphate  (cytosol)
   Genes: 926032.3.3160_21.peg

4. Ornithine Decarboxylase, EC 4.1.1.17
   H+ + Ornithine → CO2 + Putrescine  (cytosol)
   Genes: ECOSU61_RS15330 or ECOSU61_RS04995

5. Spermidine Synthase, EC 2.5.1.16
   S-Adenosylmethioninamine + Putrescine → 5-Methylthioadenosine + H+ + Spermidine  (cytosol)
   Genes: ECOSU61_RS22960

6. N-acetyl-g-glutamyl-phosphate reductase, EC 1.2.1.38
   2-acetamido-5-oxopentanoate + NADP+ + phosphate ⇌ N-acetyl-L-gamma-glutamyl phosphate(3-) + H+ + NADPH  (cytosol)
   Genes: 926032.3.2850.peg

7. L-Glutamate 5-Semialdehyde Dehydratase (Spontaneous)
   L-Glutamate 5-semialdehyde → 1-Pyrroline-5-carboxylate + H2O + H+  (cytosol)

Genes: 926032.3.1559_1.peg, 926032.3.1396.peg, 926032.3.2146.peg, 926032.3.417_10.peg, 926032.3.4659.peg, 926032.3.2850.peg, 926032.3.3160_21.peg, ECOSU61_RS15330, ECOSU61_RS04995, ECOSU61_RS22960